Monoterpenoid biosynthesis in Neisseria gonorrhoeae NCCP11945
Subsystem of 521006.8 (emmamglass/PATHGENN), a genome-scale metabolic model of Neisseria gonorrhoeae NCCP11945. It holds 3 reactions and 1 gene.
The model file names no subsystems; reactions are grouped by the subsystem or pathway that their identifiers have in BiGG, VMH, KEGG or MetaCyc, so a group may be only a fragment of its pathway.

- Limonene + NADPH + O2 + H+ -> (-)-trans-Carveol + H2O + NADP in the cytosol. (-)-Limonene,NADPH:oxygen oxidoreductase (6-hydroxylating) (EC 1.14.13.48), encoded by ag:AAC25032.
- NADP + (-)-trans-Carveol <-> Carvol + NADPH + H+ in the cytosol. Carveol Dehydrogenase (EC 1.1.1.243), encoded by ag:AAC25032.
- NADPH + O2 + H+ + Limonene -> Perillyl alcohol + H2O + NADP in the cytosol. (-)-Limonene,NADPH:oxygen oxidoreductase (7-hydroxylating) (EC 1.14.13.49), encoded by ag:AAC25032.